One subsystem of Model Exported from COBRA Toolbox (emilpaulitz/PCM), a genome-scale metabolic model of an organism or community that the file does not name: 14 reactions and 9 genes.

reaction | equation | compartment | EC | gene rule | PMID
ATP:L-aspartate 4-phosphotransferase | Adenosine 5-triphosphate + Aspartate + 69.2267 prot_G00142 -> Adenosine 5-diphosphate + Aspartyl-4-phosphate | chloroplast | 2.7.2.4 | ATws_4_1G38020 | -
L-Aspartate-4-semialdehyde:NADP+ oxidoreductase (phosphorylating) (reversible) | Nicotinamide adenine dinucleotide phosphate - reduced + H+, proton + Aspartyl-4-phosphate + 0.447296 prot_standard -> Nicotinamide adenine dinucleotide phosphate + Orthophosphate + Aspartate 4-semialdehyde | chloroplast | 1.2.1.11 | - | -
Tetrahydrodipicolinate synthase | Pyruvate + Aspartate 4-semialdehyde + 0.0201081 prot_G00634 -> H2O, water + H+, proton + (2S,4S)-4-Hydroxy-2,3,4,5-tetrahydrodipicolinate | chloroplast | 4.3.3.7 | ATws_4_2G43960 | -
DAP aminotransferase | H2O, water + Glutamate + H+, proton + 2,3,4,5-Tetrahydrodipicolinate + 0.614898 prot_G00997 -> alpha-Ketoglutarate, 2-Oxoglutarate + Diaminopimelate | chloroplast | 2.6.1.83 | ATws_4_4G40950 | -
LL-2,6-diaminoheptanedioate:2-oxoglutarate aminotransferase | alpha-Ketoglutarate, 2-Oxoglutarate + Diaminopimelate + 0.614898 prot_G00997 -> H2O, water + Glutamate + H+, proton + 2,3,4,5-Tetrahydrodipicolinate | chloroplast | 2.6.1.83 | ATws_4_4G40950 | -
LL-2,6-diaminoheptanedioate:2-oxoglutarate aminotransferase (reversible) | H2O, water + Glutamate + H+, proton + 2,3,4,5-Tetrahydrodipicolinate + 0.614898 prot_G00997 -> alpha-Ketoglutarate, 2-Oxoglutarate + Diaminopimelate | chloroplast | 2.6.1.83 | ATws_4_4G40950 | -
LL-2,6-Diaminoheptanedioate 2-epimerase | Diaminopimelate + 0.070395 prot_G00658 -> meso-Diaminopimelate | chloroplast | 5.1.1.7 | ATws_4_3G48870 | -
DAP decarboxylase | H+, proton + meso-Diaminopimelate + 0.795243 prot_G00936 -> CO2, carbon dioxide + Lysine | chloroplast | 4.1.1.20 | ATws_4_3G23480 | -
DAP decarboxylase | H+, proton + meso-Diaminopimelate + 0.804863 prot_G01287 -> CO2, carbon dioxide + Lysine | chloroplast | 4.1.1.20 | ATws_4_5G20020 | -
LL-2,6-Diaminoheptanedioate 2-epimerase (reversible) | meso-Diaminopimelate + 0.070395 prot_G00658 -> Diaminopimelate | chloroplast | 5.1.1.7 | ATws_4_3G48870 | -
L-Aspartate-4-semialdehyde:NADP+ oxidoreductase (phosphorylating) | Nicotinamide adenine dinucleotide phosphate + Orthophosphate + Aspartate 4-semialdehyde + 0.447296 prot_standard -> Nicotinamide adenine dinucleotide phosphate - reduced + H+, proton + Aspartyl-4-phosphate | chloroplast | 1.2.1.11 | - | -
ATP:L-aspartate 4-phosphotransferase | Adenosine 5-triphosphate + Aspartate + 42.631 prot_G00849 -> Adenosine 5-diphosphate + Aspartyl-4-phosphate | chloroplast | 2.7.2.4 | ATws_4_3G11090 | -
ATP:L-aspartate 4-phosphotransferase | Adenosine 5-triphosphate + Aspartate + 69.8682 prot_G01124 -> Adenosine 5-diphosphate + Aspartyl-4-phosphate | chloroplast | 2.7.2.4 | ATws_4_4G27160 | -
ATP:L-aspartate 4-phosphotransferase | Adenosine 5-triphosphate + Aspartate + 43.3834 prot_G01394 -> Adenosine 5-diphosphate + Aspartyl-4-phosphate | chloroplast | 2.7.2.4 | ATws_4_5G21050 | -

Subsystem: MetaCyc:L-lysine biosynthesis VI